AGORA2 Streptococcus pneumoniae NP070: Terpenoid backbone biosynthesis
Organism: Streptococcus pneumoniae NP070
9 reactions and 1 gene.

- Glyceraldehyde 3-phosphate + H+ + Pyruvate → CO2 + 1-deoxy-D-xylulose 5-phosphate in the cytosol. 1-deoxy-D-xylulose 5-phosphate synthase (EC 4.1.3.37), no gene assigned.
- 1-deoxy-D-xylulose 5-phosphate + H+ + NADPH → 2-C-methyl-D-erythritol 4-phosphate + NADP+ in the cytosol. 1-deoxy-D-xylulose reductoisomerase (EC 1.1.1.267), no gene assigned.
- 2-C-methyl-D-erythritol 4-phosphate + CTP + H+ → 4-(cytidine 5-diphospho)-2-C-methyl-D-erythritol + Diphosphate in the cytosol. 2-C-methyl-D-erythritol 4-phosphate cytidylyltransferase (EC 2.7.7.60), encoded by SPAR143_RS09405.
- 4-(cytidine 5-diphospho)-2-C-methyl-D-erythritol + ATP → 2-phospho-4-(cytidine 5-diphospho)-2-C-methyl-D-erythritol + ADP + H+ in the cytosol. 4-(cytidine 5-diphospho)-2-C-methyl-D-erythritol kinase (EC 2.7.1.148), no gene assigned.
- 2-phospho-4-(cytidine 5-diphospho)-2-C-methyl-D-erythritol → 2-C-methyl-D-erythritol 2,4-cyclodiphosphate + CMP in the cytosol. 2-C-methyl-D-erythritol 2,4-cyclodiphosphate synthase (EC 4.6.1.12), no gene assigned.
- 2-C-methyl-D-erythritol 2,4-cyclodiphosphate + NADH → 1-hydroxy-2-methyl-2-(E)-butenyl 4-diphosphate + H2O + NAD+ in the cytosol. 2C-methyl-D-erythritol 2,4 cyclodiphosphate dehydratase (EC 1.17.7.1), no gene assigned.
- 1-hydroxy-2-methyl-2-(E)-butenyl 4-diphosphate + H+ + NADH → Dimethylallyl diphosphate + H2O + NAD+ in the cytosol. 1-hydroxy-2-methyl-2-(E)-butenyl 4-diphosphate reductase (dmpp) (EC 1.17.1.2), no gene assigned.
- Farnesyl diphosphate + 4 Isopentenyl diphosphate → all-trans-Heptaprenyl diphosphate + 4 Diphosphate in the cytosol. prenyl transferase (EC 2.5.1.30), no gene assigned.
- all-trans-Heptaprenyl diphosphate + Isopentenyl diphosphate → all-trans-Octaprenyl diphosphate + Diphosphate in the cytosol. all-trans-Heptaprenyltransferase (EC 2.5.1.90), no gene assigned.